Tyrosine metabolism in Pseudomonas nitroreducens NBRC 12694
Subsystem of EMBL GEMs Pseudomonas nitroreducens NBRC 12694, a genome-scale metabolic model of Pseudomonas nitroreducens NBRC 12694. It holds 5 reactions and 5 genes.
The model file names no subsystems; reactions are grouped by the subsystem or pathway that their identifiers have in BiGG, VMH, KEGG or MetaCyc, so a group may be only a fragment of its pathway.

reaction | equation | compartment | EC | gene rule | PMID
4 Hydroxyphenylpyruvateoxygen oxidoreductase | 3-(4-Hydroxyphenyl)pyruvate + O2 => CO2 + Homogentisate | cytosol | 1.13.11.27 | hppD | -
Homogentisateoxygen 1 2 oxidoreductase  decyclizing | O2 + Homogentisate => H+ + 4 Maleylacetoacetate | cytosol | 1.13.11.5 | hmgA | -
Maleylacetoacetate isomerase | 4 Maleylacetoacetate => 4 Fumarylacetoacetate | cytosol | 5.2.1.2 | WP_084359794.1 | -
Fumarylacetoacetase | H2O + 4 Fumarylacetoacetate => Acetoacetate + Fumarate + H+ | cytosol | 3.7.1.2 | WP_084359279.1 | -
2-hydroxyhepta-2,4-diene-1,7-dioate isomerase | 2-Hydroxyhepta-2-4-dienedioate <=> 2-Oxohept-3-ene-1,7-dioate | cytosol | - | GJV37_RS28510 | -

Genes: hppD, WP_084359279.1, hmgA, GJV37_RS28510, WP_084359794.1